model_r1 (LabFisUFV/lista-GEM): Lysine degradation
Organism: an organism or community that the file does not name
17 reactions and 20 genes.

reaction | equation | compartment | EC | gene rule | PMID
acetyl-CoA C-acetyltransferase | 2 acetyl-CoA => acetoacetyl-CoA + CoA | cytoplasm | 2.3.1.9 | ODQ70042.1 or ODQ73140.1 or ODQ74452.1 or ODQ76795.1 or ODQ70042.1 or ODQ73140.1 or ODQ74452.1 or ODQ76795.1 | -
acetyl-CoA C-acetyltransferase | 2 acetyl-CoA => acetoacetyl-CoA + CoA | mitochondrion | 2.3.1.9 | ODQ70042.1 or ODQ73140.1 or ODQ74452.1 or ODQ76795.1 or ODQ70042.1 or ODQ73140.1 or ODQ74452.1 or ODQ76795.1 | -
aldehyde dehydrogenase (acetylaldehyde, NAD) | acetaldehyde + H2O + NAD => acetate + 2 H+ + NADH | mitochondrion | 1.2.1.5 | ODQ69191.1 or ODQ69510.1 or ODQ70419.1 or ODQ71777.1 or ODQ72007.1 or ODQ73381.1 or ODQ75322.1 or ODQ69191.1 or ODQ69510.1 or ODQ71777.1 or ODQ72007.1 or ODQ73381.1 or ODQ75322.1 or ODQ69191.1 or ODQ69510.1 or ODQ70419.1 or ODQ71777.1 or ODQ72007.1 or ODQ73381.1 or ODQ75322.1 or ODQ69191.1 or ODQ69510.1 or ODQ70419.1 or ODQ71777.1 or ODQ72007.1 or ODQ73381.1 or ODQ75322.1 | -
aldehyde dehydrogenase (acetylaldehyde, NADP) | acetaldehyde + H2O + NADP(+) => acetate + 2 H+ + NADPH | mitochondrion | 1.2.1.5 | ODQ69191.1 or ODQ69510.1 or ODQ70419.1 or ODQ71777.1 or ODQ72007.1 or ODQ73381.1 or ODQ75322.1 or ODQ69191.1 or ODQ69510.1 or ODQ71777.1 or ODQ72007.1 or ODQ73381.1 or ODQ75322.1 or ODQ69191.1 or ODQ69510.1 or ODQ70419.1 or ODQ71777.1 or ODQ72007.1 or ODQ73381.1 or ODQ75322.1 or ODQ69191.1 or ODQ69510.1 or ODQ70419.1 or ODQ71777.1 or ODQ72007.1 or ODQ73381.1 or ODQ75322.1 | -
aldehyde dehydrogenase (indole-3-acetaldehyde, NAD) | H2O + indol-3-ylacetaldehyde + NAD => 2 H+ + indole-3-acetate + NADH | mitochondrion | 1.2.1.5 | ODQ69191.1 or ODQ69510.1 or ODQ70419.1 or ODQ71777.1 or ODQ72007.1 or ODQ73381.1 or ODQ75322.1 or ODQ69191.1 or ODQ69510.1 or ODQ71777.1 or ODQ72007.1 or ODQ73381.1 or ODQ75322.1 or ODQ69191.1 or ODQ69510.1 or ODQ70419.1 or ODQ71777.1 or ODQ72007.1 or ODQ73381.1 or ODQ75322.1 or ODQ69191.1 or ODQ69510.1 or ODQ70419.1 or ODQ71777.1 or ODQ72007.1 or ODQ73381.1 or ODQ75322.1 | -
aldehyde dehydrogenase (indole-3-acetaldehyde, NADP) | H2O + indol-3-ylacetaldehyde + NADP(+) => 2 H+ + indole-3-acetate + NADPH | mitochondrion | 1.2.1.5 | ODQ69191.1 or ODQ69510.1 or ODQ70419.1 or ODQ71777.1 or ODQ72007.1 or ODQ73381.1 or ODQ75322.1 or ODQ69191.1 or ODQ69510.1 or ODQ71777.1 or ODQ72007.1 or ODQ73381.1 or ODQ75322.1 or ODQ69191.1 or ODQ69510.1 or ODQ70419.1 or ODQ71777.1 or ODQ72007.1 or ODQ73381.1 or ODQ75322.1 or ODQ69191.1 or ODQ69510.1 or ODQ70419.1 or ODQ71777.1 or ODQ72007.1 or ODQ73381.1 or ODQ75322.1 | -
Aminobutyraldehyde dehydrogenase | 4-aminobutanal + H2O + NAD => gamma-aminobutyrate + 2 H+ + NADH | mitochondrion | 1.2.1.5 | ODQ69191.1 or ODQ69510.1 or ODQ70419.1 or ODQ71777.1 or ODQ72007.1 or ODQ73381.1 or ODQ75322.1 or ODQ69191.1 or ODQ69510.1 or ODQ71777.1 or ODQ72007.1 or ODQ73381.1 or ODQ75322.1 or ODQ69191.1 or ODQ69510.1 or ODQ70419.1 or ODQ71777.1 or ODQ72007.1 or ODQ73381.1 or ODQ75322.1 or ODQ69191.1 or ODQ69510.1 or ODQ70419.1 or ODQ71777.1 or ODQ72007.1 or ODQ73381.1 or ODQ75322.1 | -
oxoglutarate dehydrogenase (lipoamide) | 2-oxoglutarate + H+ + lipoamide => CO2 + S(8)-succinyldihydrolipoamide | mitochondrion | 1.2.4.2, 1.8.1.4, 2.3.1.61 | ODQ72966.1 and ODQ76554.1 and ODQ74141.1 | -
oxoglutarate dehydrogenase (dihydrolipoamide S-succinyltransferase) | CoA + S(8)-succinyldihydrolipoamide => dihydrolipoamide + succinyl-CoA | mitochondrion | 1.2.4.2, 1.8.1.4, 2.3.1.61 | ODQ72966.1 and ODQ76554.1 and ODQ74141.1 | -
saccharopine dehydrogenase (NADP, L-glutamate forming) | H+ + L-allysine + L-glutamate + NADPH => H2O + L-saccharopine + NADP(+) | cytoplasm | 1.5.1.10 | ODQ74455.1 or ODQ76371.1 | -
saccharopine dehydrogenase (NAD, L-lysine forming) | H2O + L-saccharopine + NAD => 2-oxoglutarate + H+ + L-lysine + NADH | cytoplasm | 1.5.1.7 | ODQ71335.1 | -
aldehyde dehydrogenase (acetaldehyde, NADP) | acetaldehyde + H2O + NADP(+) => acetate + 2 H+ + NADPH | cytoplasm | 1.2.1.4 | ODQ69191.1 or ODQ69510.1 or ODQ70419.1 or ODQ71777.1 or ODQ72007.1 or ODQ73381.1 or ODQ75322.1 or ODQ69191.1 or ODQ69510.1 or ODQ71777.1 or ODQ72007.1 or ODQ73381.1 or ODQ75322.1 or ODQ69191.1 or ODQ69510.1 or ODQ70419.1 or ODQ71777.1 or ODQ72007.1 or ODQ73381.1 or ODQ75322.1 or ODQ69191.1 or ODQ69510.1 or ODQ70419.1 or ODQ71777.1 or ODQ72007.1 or ODQ73381.1 or ODQ75322.1 | -
aldehyde dehydrogenase (indole-3-acetaldehyde, NADP) | H2O + indol-3-ylacetaldehyde + NADP(+) => 2 H+ + indole-3-acetate + NADPH | cytoplasm | 1.2.1.4 | ODQ69191.1 or ODQ69510.1 or ODQ70419.1 or ODQ71777.1 or ODQ72007.1 or ODQ73381.1 or ODQ75322.1 or ODQ69191.1 or ODQ69510.1 or ODQ71777.1 or ODQ72007.1 or ODQ73381.1 or ODQ75322.1 or ODQ69191.1 or ODQ69510.1 or ODQ70419.1 or ODQ71777.1 or ODQ72007.1 or ODQ73381.1 or ODQ75322.1 or ODQ69191.1 or ODQ69510.1 or ODQ70419.1 or ODQ71777.1 or ODQ72007.1 or ODQ73381.1 or ODQ75322.1 | -
succinate-semialdehyde dehydrogenase (NADP) | H2O + NADP(+) + succinic semialdehyde => 2 H+ + NADPH + succinate | cytoplasm | 1.2.1.16 | ODQ69191.1 or ODQ70419.1 or ODQ71777.1 or ODQ72007.1 or ODQ73381.1 or ODQ75322.1 | -
2-oxoadipate dehydrogenase | 2-oxoadipic acid + CoA + NAD => CO2 + NADH + glutaryl-CoA | mitochondrion | 1.3.8.6 | ODQ69228.1 | -
crotonyl-CoA hydratase | H2O + crotonoyl-CoA <=> (S)-3-hydroxybutanoyl-CoA | mitochondrion | 4.2.1.17 | ODQ69730.1 | -
(S)-3-Hydroxybutanoyl-CoA oxidoreductase | NAD + (S)-3-hydroxybutanoyl-CoA => acetoacetyl-CoA + H+ + NADH | mitochondrion | 1.1.1.35 | ODQ71633.1 | -

Genes: ODQ70042.1, ODQ73140.1, ODQ74452.1, ODQ76795.1, ODQ69191.1, ODQ69510.1, ODQ70419.1, ODQ71777.1, ODQ72007.1, ODQ73381.1, ODQ75322.1, ODQ72966.1, ODQ76554.1, ODQ74141.1, ODQ71335.1, ODQ74455.1, ODQ76371.1, ODQ69228.1, ODQ69730.1, ODQ71633.1